AGORA 1.03 Serratia fonticola RB-25: Pentose and glucuronate interconversions
Organism: Serratia fonticola RB-25
21 reactions and 31 genes.

1. 2,5-dioxopentanoate:NADP+ 5-oxidoreductase (25DOPOX)
   2,5-Dioxopentanoate + H2O + NADP+ <=> 2-Oxoglutarate + 2 H+ + NADPH  (cytosol)
   Genes: g.214943.CDS.478

2. arabinose-5-phosphate isomerase (A5PISO), EC 5.3.1.13
   D-ribulose 5-phosphate(2-) <=> D-Arabinose 5-phosphate  (cytosol)
   Genes: g.214943.CDS.1226 or g.214943.CDS.4739

3. ATP:D-arabinose 5-phosphotransferase (ARABDPT)
   D-Arabinose + ATP <=> ADP + D-Arabinose 5-phosphate + H+  (cytosol)
   Genes: g.214943.CDS.3485 or g.214943.CDS.3604

4. D-arabitol dehydrogenase (ABTDG), EC 1.1.1.11
   D-Arabitol + NAD+ <=> H+ + NADH + D-xylulose  (cytosol)
   Genes: g.214943.CDS.4224 or g.214943.CDS.4224

5. xylose isomerase (XYLI1), EC 5.3.1.5
   aldehydo-D-xylose <=> D-xylulose  (cytosol)
   Genes: g.214943.CDS.1073 or g.214943.CDS.1525

6. altronate hydrolase (ALTRH), EC 4.2.1.7
   D-Altronate => 2-Dehydro-3-deoxy-D-gluconate + H2O  (cytosol)
   Genes: g.214943.CDS.3717 or g.214943.CDS.1779

7. 2-dehydro-3-deoxygluconokinase (DDGLK), EC 2.7.1.178, 2.7.1.45
   2-Dehydro-3-deoxy-D-gluconate + ATP => 2-Dehydro-3-deoxy-D-gluconate 6-phosphate + ADP + H+  (cytosol)
   Genes: g.214943.CDS.2322

8. L-arabinose isomerase (ARAI), EC 5.3.1.4, 5.3.1.5
   L-arabinose <=> L-Ribulose  (cytosol)
   Genes: g.214943.CDS.4828 or (g.214943.CDS.4158 or g.214943.CDS.1600)

9. D ribose aldose ketose isomerase (DRIBI)
   D-ribose <=> D-ribulose  (cytosol)
   Genes: g.214943.CDS.958

10. glucuronate isomerase (D-glucuronate) (GUI1), EC 5.3.1.12
   D-glucuronate <=> D-Fructuronate  (cytosol)
   Genes: g.214943.CDS.1658

11. Mannonate oxidoreductase (MANAO), EC 1.1.1.57
   D-Mannonate + NAD+ <=> D-Fructuronate + H+ + NADH  (cytosol)
   Genes: g.214943.CDS.500

12. glucuronate isomerase (D-galacturonate) (GUI2), EC 5.3.1.12
   D-Galacturonate <=> D-Tagaturonate  (cytosol)
   Genes: g.214943.CDS.1658

13. tagaturonate reductase (TAGURr), EC 1.1.1.58
   D-Altronate + NAD+ <=> H+ + NADH + D-Tagaturonate  (cytosol)
   Genes: g.214943.CDS.4958

14. D-mannonate hydrolyase (MNNH), EC 4.2.1.8
   D-Mannonate => 2-Dehydro-3-deoxy-D-gluconate + H2O  (cytosol)
   Genes: g.214943.CDS.375

15. ATP:D-ribulose-5-phosphate 1-phosphotransferase (PRKIN)
   ATP + D-ribulose 5-phosphate(2-) <=> ADP + H+ + D-Ribulose 1,5-bisphosphate  (cytosol)
   Genes: g.214943.CDS.3661 or g.214943.CDS.1228

16. L-ribulose-5-phosphate 3-epimerase (RB5PE)
   L-Ribulose 5-phosphate <=> L-Xylulose 5-phosphate  (cytosol)
   Genes: g.214943.CDS.1397 or g.214943.CDS.3217

17. L-ribulose-phosphate 4-epimerase (RBP4E), EC 5.1.3.4
   L-Ribulose 5-phosphate <=> D-xylulose 5-phosphate(2-)  (cytosol)
   Genes: g.214943.CDS.223 or g.214943.CDS.3707 or g.214943.CDS.1684

18. Rhamnulokinase (RMK2)
   ATP + L-xylulose <=> ADP + H+ + L-Xylulose 1-phosphate  (cytosol)
   Genes: g.214943.CDS.2346

19. UDPglucoseNAD+ oxidoreductase (UDPGDr)
   H2O + 2 NAD+ + UDPglucose <=> 3 H+ + 2 NADH + UDP-D-glucuronate  (cytosol)
   Genes: g.214943.CDS.2162 or g.214943.CDS.679 or g.214943.CDS.4235

20. 3-Dehydro-L-gulonate:NAD+ 2-oxidoreductase (3DGUR)
   3-dehydro-L-gulonate + NADP+ <=> (4R,5S)-4,5,6-trihydroxy-2,3-dioxohexanoate + H+ + NADPH  (cytosol)
   Genes: g.214943.CDS.1400 or g.214943.CDS.1400

21. 2,3 dioxo-L-gulonate reductase (DOGULNR), EC 1.1.1.130
   (4R,5S)-4,5,6-trihydroxy-2,3-dioxohexanoate + H+ + NADH => 3-dehydro-L-gulonate + NAD+  (cytosol)
   Genes: g.214943.CDS.1400 or g.214943.CDS.1400

Genes: g.214943.CDS.478, g.214943.CDS.1400, g.214943.CDS.1226, g.214943.CDS.4739, g.214943.CDS.4224, g.214943.CDS.3717, g.214943.CDS.1779, g.214943.CDS.3485, g.214943.CDS.3604, g.214943.CDS.4828, g.214943.CDS.4158, g.214943.CDS.1600, g.214943.CDS.2322, g.214943.CDS.958, g.214943.CDS.1658, g.214943.CDS.500, g.214943.CDS.375, g.214943.CDS.3661, g.214943.CDS.1228, g.214943.CDS.1397, g.214943.CDS.3217, g.214943.CDS.223, g.214943.CDS.3707, g.214943.CDS.1684, g.214943.CDS.2346, g.214943.CDS.4958, g.214943.CDS.2162, g.214943.CDS.679, g.214943.CDS.4235, g.214943.CDS.1073, g.214943.CDS.1525